A KEGG organism pathway
Organism: Rhizobium etli bv. mimosae IE4771 (Prokaryotes > Bacteria > Alphaproteobacteria > Rhizobium)
The steps and any description are KEGG's general ones. This genome's genes are matched to them by orthology.

Reaction sequence 1:
1. L-Aspartate => 4-Phospho-L-aspartate. ATP + L-Aspartate <=> ADP + 4-Phospho-L-aspartate (R00480, EC 2.7.2.4). Catalysed by aspartate kinase: IE4771_PB00120, lysC (IE4771_CH04071).
2. 4-Phospho-L-aspartate => L-Aspartate 4-semialdehyde. L-Aspartate 4-semialdehyde + Orthophosphate + NADP+ <=> 4-Phospho-L-aspartate + NADPH + H+ (R02291, EC 1.2.1.11). Catalysed by aspartate-semialdehyde dehydrogenase: asd (IE4771_CH04434).
3. L-Aspartate 4-semialdehyde <=> L-Homoserine. L-Homoserine + NAD+ <=> L-Aspartate 4-semialdehyde + NADH + H+ (R01773, EC 1.1.1.3). Catalysed by homoserine dehydrogenase: hom-2 (IE4771_CH03828), hom-1 (IE4771_CH01988). Alternatively: L-Homoserine + NADP+ <=> L-Aspartate 4-semialdehyde + NADPH + H+ (R01775, EC 1.1.1.3). Catalysed by homoserine dehydrogenase: hom-2, hom-1.
4. L-Homoserine => O-Phospho-L-homoserine. ATP + L-Homoserine <=> ADP + O-Phospho-L-homoserine (R01771, EC 2.7.1.39). Catalysed by homoserine kinase type II: IE4771_CH03837, thrB (IE4771_CH01010).
5. O-Phospho-L-homoserine => L-Threonine. O-Phospho-L-homoserine + H2O <=> L-Threonine + Orthophosphate (R01466, EC 4.2.3.1). Catalysed by threonine synthase: thrC (IE4771_CH01027).

Reaction sequence 2:
1. Ectoine => N(alpha)-Acetyl-L-2,4-diaminobutyrate. Ectoine + H2O <=> N(alpha)-Acetyl-L-2,4-diaminobutyrate (R09800, EC 3.5.4.44). Catalysed by ectoine hydrolase: eutD (IE4771_PD00200), IE4771_PB00253.
2. N(alpha)-Acetyl-L-2,4-diaminobutyrate => L-2,4-Diaminobutanoate. N(alpha)-Acetyl-L-2,4-diaminobutyrate + H2O <=> L-2,4-Diaminobutanoate + Acetate (R09801, EC 3.5.1.125). Catalysed by N2-acetyl-L-2,4-diaminobutanoate deacetylase: eutE (IE4771_PD00199).
3. L-2,4-Diaminobutanoate => L-Aspartate 4-semialdehyde. L-Glutamate + L-Aspartate 4-semialdehyde <=> 2-Oxoglutarate + L-2,4-Diaminobutanoate (R06977, EC 2.6.1.76). Catalysed by diaminobutyrate-2-oxoglutarate transaminase: ectB-1 (IE4771_PA00031), ectB-2 (IE4771_PB00122); L-2,4-diaminobutyrate transaminase: IE4771_PD00211, IE4771_PB00263.
4. L-Aspartate 4-semialdehyde => L-Aspartate. L-Aspartate 4-semialdehyde + NAD+ + H2O <=> L-Aspartate + NADH + H+ (R09805, EC 1.2.1.-). Catalysed by aspartate-semialdehyde dehydrogenase: IE4771_PD00210.

Reaction sequence 3:
1. 3-Phospho-D-glycerate <=> 3-Phosphonooxypyruvate. 3-Phospho-D-glycerate + NAD+ <=> 3-Phosphonooxypyruvate + NADH + H+ (R01513, EC 1.1.1.95). Catalysed by D-3-phosphoglycerate dehydrogenase / 2-oxoglutarate reductase: IE4771_CH00807, IE4771_PD00388, serA-2 (IE4771_PA00044), serA-1 (IE4771_CH03744), IE4771_CH02340.
2. 3-Phosphonooxypyruvate <=> O-Phospho-L-serine. O-Phospho-L-serine + 2-Oxoglutarate <=> 3-Phosphonooxypyruvate + L-Glutamate (R04173, EC 2.6.1.52). Catalysed by phosphoserine aminotransferase: serC (IE4771_CH03745).
3. O-Phospho-L-serine => L-Serine. O-Phospho-L-serine + H2O <=> L-Serine + Orthophosphate (R00582, EC 3.1.3.3). Catalysed by phosphoserine phosphatase: IE4771_CH02962.

Reaction sequence 4:
1. Choline => Betaine aldehyde. Choline + Acceptor <=> Betaine aldehyde + Reduced acceptor (R01025, EC 1.1.99.1). Catalysed by choline dehydrogenase: betA (IE4771_CH01202).
2. Betaine aldehyde => Betaine. Betaine aldehyde + NAD+ + H2O <=> Betaine + NADH + 2 H+ (R02565, EC 1.2.1.8). Catalysed by betaine-aldehyde dehydrogenase: IE4771_PD00481, betB (IE4771_CH01203). Alternatively: Betaine aldehyde + NADP+ + H2O <=> Betaine + NADPH + 2 H+ (R02566, EC 1.2.1.8). Catalysed by betaine-aldehyde dehydrogenase: IE4771_PD00481, betB.

Reaction sequence 5:
1. Glycine + Lipoylprotein <=> [Protein]-S8-aminomethyldihydrolipoyllysine + CO2 (R03425, EC 1.4.4.2). Catalysed by glycine cleavage system P protein (glycine dehydrogenase): gcvP (IE4771_CH02384).
2. [Protein]-S8-aminomethyldihydrolipoyllysine + Tetrahydrofolate <=> Dihydrolipoylprotein + 5,10-Methylenetetrahydrofolate + Ammonia (R04125, EC 2.1.2.10). Catalysed by glycine cleavage system T protein (aminomethyltransferase): gcvT (IE4771_CH02382).
3. Dihydrolipoylprotein => Lipoylprotein. Dihydrolipoylprotein + NAD+ <=> Lipoylprotein + NADH + H+ (R03815, EC 1.8.1.4). Catalysed by dihydrolipoyl dehydrogenase: IE4771_CH04207, lpdA (IE4771_CH02070), lpdV (IE4771_PE00073).
4. From the substrate of step 2: Glycine + Tetrahydrofolate => Ammonia + 5,10-Methylenetetrahydrofolate. Glycine + Tetrahydrofolate + NAD+ <=> 5,10-Methylenetetrahydrofolate + Ammonia + CO2 + NADH + H+ (R01221, EC 1.4.1.27). Catalysed by glycine cleavage system P protein (glycine dehydrogenase): gcvP; dihydrolipoyl dehydrogenase: IE4771_CH04207, lpdA, lpdV; glycine cleavage system T protein (aminomethyltransferase): gcvT; glycine cleavage system H protein: gcvH (IE4771_CH02383).

Reaction sequence 6 (genes listed for only part of it):
1. Betaine => N,N-Dimethylglycine. Betaine + NADH + H+ + Oxygen <=> N,N-Dimethylglycine + NAD+ + Formaldehyde + H2O (R13016, EC 1.14.13.251). Catalysed by glycine betaine monooxygenase A: IE4771_CH00943, IE4771_PD00398; glycine betaine monooxygenase B: IE4771_PD00399.
2. N,N-Dimethylglycine => Sarcosine. Reaction R01564 or R01565 or R13028. No gene is listed for this step.
3. Sarcosine => Glycine. Sarcosine + H2O + Oxygen <=> Glycine + Formaldehyde + Hydrogen peroxide (R00610, EC 1.5.3.1). Catalysed by sarcosine oxidase, subunit alpha: soxA-1 (IE4771_CH03919); sarcosine oxidase, subunit beta: soxB-1 (IE4771_CH03921); sarcosine oxidase, subunit delta: soxD-1 (IE4771_CH03920); sarcosine oxidase, subunit gamma: soxG-1 (IE4771_CH03918). Alternatively: Sarcosine + Tetrahydrofolate + Oxygen <=> Glycine + 5,10-Methylenetetrahydrofolate + Hydrogen peroxide (R12967, EC 1.5.3.24). Catalysed by sarcosine oxidase, subunit alpha: soxA-1; sarcosine oxidase, subunit beta: soxB-1; sarcosine oxidase, subunit delta: soxD-1; sarcosine oxidase, subunit gamma: soxG-1.
4. Glycine <=> L-Serine. 5,10-Methylenetetrahydrofolate + Glycine + H2O <=> Tetrahydrofolate + L-Serine (R00945, EC 2.1.2.1). Catalysed by glycine hydroxymethyltransferase: glyA-2 (IE4771_CH02104), glyA-1 (IE4771_CH01563).
5. L-Serine => Pyruvate. L-Serine <=> Pyruvate + Ammonia (R00220, EC 4.3.1.17, 4.3.1.19). Catalysed by L-serine dehydratase: sdaA (IE4771_CH02318); threonine dehydratase: IE4771_CH03847, eutB (IE4771_PD00202), ilvA (IE4771_CH01843), IE4771_PD00599; L-serine/L-threonine ammonia-lyase: IE4771_CH04429.

Further reactions:
- N(gamma)-Acetyldiaminobutyrate => Ectoine. N(gamma)-Acetyldiaminobutyrate <=> H2O + Ectoine (R06979, EC 4.2.1.108). Catalysed by L-ectoine synthase: ectC (IE4771_CH00967).
- 5-Hydroxyectoine <=> (2S,3S)-2-Acetamido-3-hydroxy-4-aminobutyrate. 5-Hydroxyectoine + H2O <=> (2S,3S)-2-Acetamido-3-hydroxy-4-aminobutyrate (R13638, EC 3.5.4.44). Catalysed by ectoine hydrolase: eutD, IE4771_PB00253.
- (2S,3S)-2-Acetamido-3-hydroxy-4-aminobutyrate => 4-Amino-L-allothreonine. (2S,3S)-2-Acetamido-3-hydroxy-4-aminobutyrate + H2O <=> 4-Amino-L-allothreonine + Acetate (R13639, EC 3.5.1.125). Catalysed by N2-acetyl-L-2,4-diaminobutanoate deacetylase: eutE.
- L-Threonine <=> Glycine. L-Threonine <=> Glycine + Acetaldehyde (R00751, EC 4.1.2.48). Catalysed by threonine aldolase: ltaE-2 (IE4771_PD00592), ltaE-1 (IE4771_CH03880).
- Glycine <=> L-2-Amino-3-oxobutanoic acid. Acetyl-CoA + Glycine <=> CoA + L-2-Amino-3-oxobutanoic acid (R00371, EC 2.3.1.29). Catalysed by glycine C-acetyltransferase: IE4771_CH03216.
- Aminoacetone => Methylglyoxal. Aminoacetone + H2O + Oxygen <=> Methylglyoxal + Ammonia + Hydrogen peroxide (R02529, EC 1.4.3.4). Catalysed by monoamine oxidase: IE4771_PC00377.
- Glycine => 5-Aminolevulinate. Succinyl-CoA + Glycine <=> 5-Aminolevulinate + CoA + CO2 (R00830, EC 2.3.1.37). Catalysed by 5-aminolevulinate synthase: hemA (IE4771_CH04169).
- Glycine <=> L-Allothreonine. L-Allothreonine <=> Glycine + Acetaldehyde (R06171, EC 4.1.2.48). Catalysed by threonine aldolase: ltaE-2, ltaE-1.
- L-Threonine => 2-Oxobutanoate. L-Threonine <=> 2-Oxobutanoate + Ammonia (R00996, EC 4.3.1.19). Catalysed by threonine dehydratase: IE4771_CH03847, eutB, ilvA, IE4771_PD00599; L-serine/L-threonine ammonia-lyase: IE4771_CH04429.
- L-Threonine => L-2-Amino-3-oxobutanoic acid. L-Threonine + NAD+ <=> L-2-Amino-3-oxobutanoic acid + NADH + H+ (R01465, EC 1.1.1.103). Catalysed by threonine 3-dehydrogenase: tdh (IE4771_CH03215).
- D-Serine <=> Pyruvate. D-Serine <=> Pyruvate + Ammonia (R00221, EC 4.3.1.18). Catalysed by D-serine dehydratase: IE4771_PE00632, dsdA (IE4771_CH02098).
- L-Serine => Phosphatidylserine. CDP-diacylglycerol + L-Serine <=> CMP + Phosphatidylserine (R01800, EC 2.7.8.8). Catalysed by CDP-diacylglycerol---serine O-phosphatidyltransferase: pssA (IE4771_CH01471).
- L-Serine => L-Tryptophan. L-Serine + Indoleglycerol phosphate <=> L-Tryptophan + D-Glyceraldehyde 3-phosphate + H2O (R02722, EC 4.2.1.20). Catalysed by tryptophan synthase alpha chain: trpA (IE4771_CH00022); tryptophan synthase beta chain: trpB (IE4771_CH00021).
- D-Glycerate <=> Hydroxypyruvate. D-Glycerate + NAD+ <=> Hydroxypyruvate + NADH + H+ (R01388, EC 1.1.1.81). Catalysed by glyoxylate/hydroxypyruvate reductase: ghrA-2 (IE4771_PD00348), ghrA-1 (IE4771_CH00201).
- D-Glycerate <=> Hydroxypyruvate. D-Glycerate + NADP+ <=> Hydroxypyruvate + NADPH + H+ (R01392, EC 1.1.1.79, 1.1.1.81). Catalysed by glyoxylate/hydroxypyruvate reductase: ghrA-2, ghrA-1.
- D-Glycerate => 2-Phospho-D-glycerate. D-Glycerate + ATP <=> 2-Phospho-D-glycerate + ADP (R08572, EC 2.7.1.165). Catalysed by glycerate 2-kinase: ttuD (IE4771_CH01875).
- 2-Phospho-D-glycerate <=> 3-Phospho-D-glycerate (R01518, EC 5.4.2.11). Catalysed by 2,3-bisphosphoglycerate-dependent phosphoglycerate mutase: IE4771_CH02483, gpmA (IE4771_CH00189).

Name of this pathway: Glycine, serine and threonine metabolism - Rhizobium etli bv. mimosae IE4771
KEGG pathway rei00260
Class: Metabolism > Amino acid metabolism

Serine is derived from 3-phospho-D-glycerate, an intermediate of glycolysis, and glycine is derived from serine. Threonine is an essential amino acid, which animals cannot synthesize. In bacteria and plants, threonine is derived from aspartate.

Modules complete in this genome:
- Serine biosynthesis, glycerate-3P => serine (M00020)
- Threonine biosynthesis, aspartate => homoserine => threonine (M00018)
- Betaine biosynthesis, choline => betaine (M00555)
- Glycine cleavage system (M00621)
- Ectoine degradation, ectoine => aspartate (M00919)
